peptidoglycan maturation (meso-diaminopimelate containing) in an organism or community that the file does not name
Subsystem of MAGs_co_7478 (ParkinsonLab/ChickenGIT_modeling), a genome-scale metabolic model of an organism or community that the file does not name. It holds 5 reactions and 2 genes.

reaction | equation | compartment | EC | gene rule | PMID
murein D,D-carboxypeptidase (murein5p5p) (periplasm) | H2O + two linked disacharide pentapeptide murein units (uncrosslinked, middle of chain) ⇌ D-Alanine + two linked disacharide pentapeptide and tetrapeptide murein units (uncrosslinked, middle of chain) | cytosol | 3.4.16.4 | MAGs_co_7478_fna14_10763_9084 or MAGs_co_7478_fna68_2481_832 | -
murein D,D-carboxypeptidase (murein5px4p) (periplasm) | D-Alanine + two disacharide linked murein units, tetrapeptide corsslinked tetrapeptide (A2pm->D-ala) (middle of chain) → H2O + two disacharide linked murein units, pentapeptide crosslinked tetrapeptide (A2pm->D-ala) (middle of chain) | cytosol | 3.4.16.4 | MAGs_co_7478_fna14_10763_9084 or MAGs_co_7478_fna68_2481_832 | -
murein D,D-carboxypeptidase (murein5px4px4p) (periplasm) | D-Alanine + three disacharide linked murein units (tetrapeptide crosslinked tetrapeptide (A2pm->D-ala) & tetrapeptide corsslinked tetrapeptide (A2pm->D-ala)) (middle of chain) → H2O + three disacharide linked murein units (pentapeptide crosslinked tetrapeptide (A2pm->D-ala) tetrapeptide corsslinked tetrapeptide (A2pm->D-ala)) (middle of chain) | cytosol | 3.4.16.4 | MAGs_co_7478_fna14_10763_9084 or MAGs_co_7478_fna68_2481_832 | -
murein D,D-carboxypeptidase (murein5p4p) (periplasm) | H2O + two linked disacharide pentapeptide and tetrapeptide murein units (uncrosslinked, middle of chain) ⇌ D-Alanine + two linked disacharide tetrapeptide murein units (uncrosslinked, middle of chain) | cytosol | 3.4.16.4 | MAGs_co_7478_fna14_10763_9084 or MAGs_co_7478_fna68_2481_832 | -
murein D,D-carboxypeptidase (murein5p3p) (periplasm) | H2O + two linked disacharide pentapeptide and tripeptide murein units (uncrosslinked, middle of chain) ⇌ D-Alanine + two linked disacharide tetrapeptide and tripeptide murein units (uncrosslinked, middle of chain) | cytosol | 3.4.16.4 | MAGs_co_7478_fna14_10763_9084 or MAGs_co_7478_fna68_2481_832 | -